# Biosynthesis of cofactors - Silene latifolia (white campion)
KEGG pathway slaf01240
Organism: Silene latifolia (white campion) (Eukaryotes > Plants > Eudicots > Pink family)
The steps and any description are KEGG's general ones. This genome's genes are matched to them by orthology.
Only part of this genome's gene assignments is listed here.
Class: Pathway map

Phylloquinone biosynthesis, chorismate (+ phytyl-PP) => phylloquinol (module M00932, complete in this genome)
1) Chorismate <=> Isochorismate (R01717, EC 5.4.4.2). Catalysed by menaquinone-specific isochorismate synthase: 141605278; isochorismate synthase / 2-succinyl-5-enolpyruvyl-6-hydroxy-3-cyclohexene-1-carboxylate synthase / 2-succinyl-6-hydroxy-2,4-cyclohexadiene-1-carboxylate synthase / o-succinylbenzoate synthase: 141598855.
2) Isochorismate => 2-Succinyl-5-enolpyruvyl-6-hydroxy-3-cyclohexene-1-carboxylate. Isochorismate + 2-Oxoglutarate <=> 2-Succinyl-5-enolpyruvyl-6-hydroxy-3-cyclohexene-1-carboxylate + CO2 (R08165, EC 2.2.1.9). Catalysed by isochorismate synthase / 2-succinyl-5-enolpyruvyl-6-hydroxy-3-cyclohexene-1-carboxylate synthase / 2-succinyl-6-hydroxy-2,4-cyclohexadiene-1-carboxylate synthase / o-succinylbenzoate synthase: 141598855.
3) 2-Succinyl-5-enolpyruvyl-6-hydroxy-3-cyclohexene-1-carboxylate => (1R,6R)-6-Hydroxy-2-succinylcyclohexa-2,4-diene-1-carboxylate. 2-Succinyl-5-enolpyruvyl-6-hydroxy-3-cyclohexene-1-carboxylate <=> (1R,6R)-6-Hydroxy-2-succinylcyclohexa-2,4-diene-1-carboxylate + Pyruvate (R08166, EC 4.2.99.20). Catalysed by isochorismate synthase / 2-succinyl-5-enolpyruvyl-6-hydroxy-3-cyclohexene-1-carboxylate synthase / 2-succinyl-6-hydroxy-2,4-cyclohexadiene-1-carboxylate synthase / o-succinylbenzoate synthase: 141598855.
4) (1R,6R)-6-Hydroxy-2-succinylcyclohexa-2,4-diene-1-carboxylate => 2-Succinylbenzoate. 2-Succinylbenzoate + H2O <=> (1R,6R)-6-Hydroxy-2-succinylcyclohexa-2,4-diene-1-carboxylate (R04031, EC 4.2.1.113). Catalysed by isochorismate synthase / 2-succinyl-5-enolpyruvyl-6-hydroxy-3-cyclohexene-1-carboxylate synthase / 2-succinyl-6-hydroxy-2,4-cyclohexadiene-1-carboxylate synthase / o-succinylbenzoate synthase: 141598855.
5) 2-Succinylbenzoate => 2-Succinylbenzoyl-CoA. ATP + 2-Succinylbenzoate + CoA <=> AMP + Diphosphate + 2-Succinylbenzoyl-CoA (R04030, EC 6.2.1.26). Catalysed by o-succinylbenzoate---CoA ligase: 141586697.
6) 2-Succinylbenzoyl-CoA => 1,4-Dihydroxy-2-naphthoyl-CoA. 2-Succinylbenzoyl-CoA <=> 1,4-Dihydroxy-2-naphthoyl-CoA + H2O (R07263, EC 4.1.3.36). Catalysed by naphthoate synthase: 141623588.
7) 1,4-Dihydroxy-2-naphthoyl-CoA => 1,4-Dihydroxy-2-naphthoate. 1,4-Dihydroxy-2-naphthoyl-CoA + H2O <=> 1,4-Dihydroxy-2-naphthoate + CoA (R07262, EC 3.1.2.28). Catalysed by 1,4-dihydroxy-2-naphthoyl-CoA hydrolase: 141618981.
8) 1,4-Dihydroxy-2-naphthoate => 2-Carboxy-1,4-naphthoquinone. Reaction R12254.
9) 2-Carboxy-1,4-naphthoquinone + Phytyl diphosphate => 2-Phytyl-1,4-naphthoquinone. Phytyl diphosphate + 2-Carboxy-1,4-naphthoquinone <=> 2-Phytyl-1,4-naphthoquinone + Diphosphate + CO2 (R12255, EC 2.5.1.130). Catalysed by 2-carboxy-1,4-naphthoquinone phytyltransferase: 141648352.
10) 2-Phytyl-1,4-naphthoquinone => Demethylphylloquinol. 2-Phytyl-1,4-naphthoquinone + NADPH + H+ <=> Demethylphylloquinol + NADP+ (R11061, EC 1.6.5.12). Catalysed by demethylphylloquinone reductase: 141657595.
11) Demethylphylloquinol => Phylloquinol. Demethylphylloquinol + S-Adenosyl-L-methionine <=> Phylloquinol + S-Adenosyl-L-homocysteine (R04994, EC 2.1.1.329). Catalysed by demethylphylloquinol methyltransferase: 141644295.

Thiamine biosynthesis, plants, AIR (+ NAD+) => TMP/thiamine/TPP (module M00897, complete in this genome)
1) Glycine + NAD+ => ADP-5-ethyl-4-methylthiazole-2-carboxylate. NAD+ + Glycine + [Protein]-L-cysteine <=> ADP-5-ethyl-4-methylthiazole-2-carboxylate + Nicotinamide + [Protein]-dehydroalanine + 3 H2O (R10685, EC 2.4.2.60). Catalysed by cysteine-dependent adenosine diphosphate thiazole synthase: 141646912.
2) ADP-5-ethyl-4-methylthiazole-2-carboxylate => 2-(2-Carboxy-4-methylthiazol-5-yl)ethyl phosphate. Reaction R10711.
3) New starting compound: Aminoimidazole ribotide => 4-Amino-2-methyl-5-(phosphooxymethyl)pyrimidine. Aminoimidazole ribotide + S-Adenosyl-L-methionine <=> 4-Amino-2-methyl-5-(phosphooxymethyl)pyrimidine + 5'-Deoxyadenosine + L-Methionine + Formate + CO (R03472, EC 4.1.99.17). Catalysed by phosphomethylpyrimidine synthase: 141637565.
4) 4-Amino-2-methyl-5-(phosphooxymethyl)pyrimidine => 4-Amino-5-hydroxymethyl-2-methylpyrimidine diphosphate. ATP + 4-Amino-2-methyl-5-(phosphooxymethyl)pyrimidine <=> ADP + 4-Amino-5-hydroxymethyl-2-methylpyrimidine diphosphate (R04509, EC 2.7.4.7). Catalysed by hydroxymethylpyrimidine kinase / phosphomethylpyrimidine kinase / thiamine-phosphate diphosphorylase: 141599039.
5) 4-Amino-5-hydroxymethyl-2-methylpyrimidine diphosphate + 2-(2-Carboxy-4-methylthiazol-5-yl)ethyl phosphate => Thiamin monophosphate. 4-Amino-5-hydroxymethyl-2-methylpyrimidine diphosphate + 2-(2-Carboxy-4-methylthiazol-5-yl)ethyl phosphate <=> Thiamin monophosphate + Diphosphate + CO2 (R10712, EC 2.5.1.3). Catalysed by hydroxymethylpyrimidine kinase / phosphomethylpyrimidine kinase / thiamine-phosphate diphosphorylase: 141599039.
6) Thiamin monophosphate => Thiamine. Thiamin monophosphate + H2O <=> Thiamine + Orthophosphate (R02135, EC 3.1.3.100). Catalysed by thiamine phosphate phosphatase / amino-HMP aminohydrolase: 141642822.
7) Thiamine => Thiamin diphosphate. ATP + Thiamine <=> AMP + Thiamin diphosphate (R00619, EC 2.7.6.2). Catalysed by thiamine pyrophosphokinase: 141596875.

Pyrimidine ribonucleotide biosynthesis, UMP => UDP/UTP,CDP/CTP (module M00052, complete in this genome)
1) UMP <=> UDP. ATP + UMP <=> ADP + UDP (R00158, EC 2.7.4.14, 2.7.4.22). Catalysed by uridylate kinase: 141612213; UMP-CMP kinase: 141586291, 141618165.
2) UDP <=> UTP. ATP + UDP <=> ADP + UTP (R00156, EC 2.7.4.6). Catalysed by nucleoside-diphosphate kinase: 141619253, 141658466.
3) UTP => CTP. ATP + UTP + Ammonia <=> ADP + Orthophosphate + CTP (R00571, EC 6.3.4.2). Catalysed by CTP synthase: 141608543. Alternatively: ATP + UTP + L-Glutamine + H2O <=> ADP + Orthophosphate + CTP + L-Glutamate (R00573, EC 6.3.4.2). Catalysed by CTP synthase: 141608543.
4) CTP <=> CDP. ATP + CDP <=> ADP + CTP (R00570, EC 2.7.4.6). Catalysed by nucleoside-diphosphate kinase: 141619253, 141658466.

Heme biosynthesis, plants and bacteria, glutamate => heme (module M00121, complete in this genome)
1) L-Glutamate => L-Glutamyl-tRNA(Glu). Reaction R05578.
2) L-Glutamyl-tRNA(Glu) => (S)-4-Amino-5-oxopentanoate. Reaction R04109.
3) (S)-4-Amino-5-oxopentanoate => 5-Aminolevulinate. 5-Aminolevulinate <=> (S)-4-Amino-5-oxopentanoate (R02272, EC 5.4.3.8). Catalysed by glutamate-1-semialdehyde 2,1-aminomutase: 141653339.
4) 5-Aminolevulinate => Porphobilinogen. 2 5-Aminolevulinate <=> Porphobilinogen + 2 H2O (R00036, EC 4.2.1.24). Catalysed by porphobilinogen synthase: 141586374.
5) Porphobilinogen => Hydroxymethylbilane. 4 Porphobilinogen + H2O <=> Hydroxymethylbilane + 4 Ammonia (R00084, EC 2.5.1.61). Catalysed by hydroxymethylbilane synthase: 141593089.
6) Hydroxymethylbilane => Uroporphyrinogen III. Hydroxymethylbilane <=> Uroporphyrinogen III + H2O (R03165, EC 4.2.1.75). Catalysed by uroporphyrinogen-III synthase: 141604726.
7) Uroporphyrinogen III => Coproporphyrinogen III. Reaction R03197.
8) Coproporphyrinogen III => Protoporphyrinogen IX. Coproporphyrinogen III + Oxygen <=> Protoporphyrinogen IX + 2 CO2 + 2 H2O (R03220, EC 1.3.3.3). Catalysed by coproporphyrinogen III oxidase: 141656602.
9) Protoporphyrinogen IX => Protoporphyrin. Reaction R03222 or R09489 or R12605.
10) Protoporphyrin => Heme. Reaction R00310.

Biotin biosynthesis, pimeloyl-ACP/CoA => biotin (module M00123, complete in this genome)
1) Pimeloyl-[acyl-carrier protein] => 8-Amino-7-oxononanoate. Pimeloyl-[acyl-carrier protein] + L-Alanine <=> 8-Amino-7-oxononanoate + Acyl-carrier protein + CO2 (R10124, EC 2.3.1.47). Catalysed by 8-amino-7-oxononanoate synthase: 141611049.
2) New starting compound: Pimeloyl-CoA => 8-Amino-7-oxononanoate. Pimeloyl-CoA + L-Alanine <=> 8-Amino-7-oxononanoate + CoA + CO2 (R03210, EC 2.3.1.47). Catalysed by 8-amino-7-oxononanoate synthase: 141611049.
3) 8-Amino-7-oxononanoate => 7,8-Diaminononanoate. S-Adenosyl-L-methionine + 8-Amino-7-oxononanoate <=> S-Adenosyl-4-methylthio-2-oxobutanoate + 7,8-Diaminononanoate (R03231, EC 2.6.1.62). Catalysed by bifunctional dethiobiotin synthetase / spermidine---8-amino-7-oxononanoate transaminase: 141597216.
4) 7,8-Diaminononanoate => Dethiobiotin. ATP + 7,8-Diaminononanoate + CO2 <=> ADP + Orthophosphate + Dethiobiotin (R03182, EC 6.3.3.3). Catalysed by bifunctional dethiobiotin synthetase / spermidine---8-amino-7-oxononanoate transaminase: 141597216.
5) Dethiobiotin => Biotin. Dethiobiotin + Sulfur donor + 2 S-Adenosyl-L-methionine + 2 e- + 2 H+ <=> Biotin + 2 L-Methionine + 2 5'-Deoxyadenosine (R01078, EC 2.8.1.6). Catalysed by biotin synthase: 141606321.

Coenzyme A biosynthesis, pantothenate => CoA (module M00120, complete in this genome)
1) Pantothenate => D-4'-Phosphopantothenate. ATP + Pantothenate <=> ADP + D-4'-Phosphopantothenate (R03018, EC 2.7.1.33). Catalysed by type II pantothenate kinase: 141598631.
2) D-4'-Phosphopantothenate => (R)-4'-Phosphopantothenoyl-L-cysteine. ATP + D-4'-Phosphopantothenate + L-Cysteine <=> AMP + Diphosphate + (R)-4'-Phosphopantothenoyl-L-cysteine (R04230, EC 6.3.2.51). Catalysed by phosphopantothenate---cysteine ligase (ATP): 141623148.
3) (R)-4'-Phosphopantothenoyl-L-cysteine => Pantetheine 4'-phosphate. (R)-4'-Phosphopantothenoyl-L-cysteine <=> Pantetheine 4'-phosphate + CO2 (R03269, EC 4.1.1.36). Catalysed by phosphopantothenoylcysteine decarboxylase: 141610830.
4) Pantetheine 4'-phosphate => Dephospho-CoA. ATP + Pantetheine 4'-phosphate <=> Diphosphate + Dephospho-CoA (R03035, EC 2.7.7.3). Catalysed by pantetheine-phosphate adenylyltransferase: 141599386.
5) Dephospho-CoA => CoA. Reaction R00130.

Adenine ribonucleotide biosynthesis, IMP => ADP,ATP (module M00049, complete in this genome)
1) IMP => N6-(1,2-Dicarboxyethyl)-AMP. Reaction R01135.
2) N6-(1,2-Dicarboxyethyl)-AMP => AMP. N6-(1,2-Dicarboxyethyl)-AMP <=> Fumarate + AMP (R01083, EC 4.3.2.2). Catalysed by adenylosuccinate lyase: 141607258.
3) AMP => ADP. ATP + AMP <=> 2 ADP (R00127, EC 2.7.4.3). Catalysed by adenylate kinase: 141604916; adenylate kinase: 141602761.
4) ADP => ATP. ATP + NDP <=> ADP + Nucleoside triphosphate (R00331, EC 2.7.4.6). Catalysed by nucleoside-diphosphate kinase: 141619253, 141658466.

Glutathione biosynthesis, glutamate => glutathione (module M00118, complete in this genome)
1) L-Glutamate => gamma-L-Glutamyl-L-cysteine. ATP + L-Glutamate + L-Cysteine <=> ADP + Orthophosphate + gamma-L-Glutamyl-L-cysteine (R00894, EC 6.3.2.2). Catalysed by glutamate---cysteine ligase: 141653779.
2) gamma-L-Glutamyl-L-cysteine => Glutathione. ATP + gamma-L-Glutamyl-L-cysteine + Glycine <=> ADP + Orthophosphate + Glutathione (R00497, EC 6.3.2.3). Catalysed by glutathione synthase: 141647299.

Lipoic acid biosynthesis, plants and bacteria, octanoyl-ACP => dihydrolipoyl-E2/H (module M00881, complete in this genome)
1) Octanoyl-[acp] => [Lipoyl-carrier protein E2]-N6-octanoyl-L-lysine. Octanoyl-[acp] + Lipoyl-carrier protein E2 <=> [Lipoyl-carrier protein E2]-N6-octanoyl-L-lysine + Acyl-carrier protein (R12427, EC 2.3.1.181). Catalysed by lipoyl(octanoyl) transferase: 141601511.
2) [Lipoyl-carrier protein E2]-N6-octanoyl-L-lysine => Enzyme N6-(dihydrolipoyl)lysine. Reaction R12423.
3) From the substrate of step 1: Octanoyl-[acp] => [Glycine cleavage system H]-N6-octanoyl-L-lysine. Octanoyl-[acp] + Glycine cleavage system H <=> [Glycine cleavage system H]-N6-octanoyl-L-lysine + Acyl-carrier protein (R12428, EC 2.3.1.181). Catalysed by lipoyl(octanoyl) transferase: 141601511; lipoyl(octanoyl) transferase 2: 141657879.
4) [Glycine cleavage system H]-N6-octanoyl-L-lysine => Dihydrolipoylprotein. Reaction R12424.

Pimeloyl-ACP biosynthesis, BioC-BioH pathway, malonyl-ACP => pimeloyl-ACP (module M00572, partly present)
1) Malonyl-[acyl-carrier protein] => Malonyl-[acp] methyl ester. Reaction R09543.
2) Malonyl-[acp] methyl ester => 3-Ketoglutaryl-[acp] methyl ester. Malonyl-[acp] methyl ester + Malonyl-[acyl-carrier protein] <=> 3-Ketoglutaryl-[acp] methyl ester + CO2 + Acyl-carrier protein (R10115, EC 2.3.1.179). Catalysed by 3-oxoacyl-[acyl-carrier-protein] synthase II: 141592499.
3) 3-Ketoglutaryl-[acp] methyl ester => 3-Hydroxyglutaryl-[acp] methyl ester. 3-Ketoglutaryl-[acp] methyl ester + NADPH + H+ <=> 3-Hydroxyglutaryl-[acp] methyl ester + NADP+ (R10116, EC 1.1.1.100). Catalysed by 3-oxoacyl-[acyl-carrier protein] reductase: 141602294, 141633194, 141642240.
4) 3-Hydroxyglutaryl-[acp] methyl ester => Enoylglutaryl-[acp] methyl ester. 3-Hydroxyglutaryl-[acp] methyl ester <=> Enoylglutaryl-[acp] methyl ester + H2O (R10117, EC 4.2.1.59). Catalysed by 3-hydroxyacyl-[acyl-carrier-protein] dehydratase: 141599482.
5) Enoylglutaryl-[acp] methyl ester => Glutaryl-[acp] methyl ester. Enoylglutaryl-[acp] methyl ester + NADPH + H+ <=> Glutaryl-[acp] methyl ester + NADP+ (R10118, EC 1.3.1.10). Catalysed by enoyl-[acyl-carrier protein] reductase I: 141657882.
6) Glutaryl-[acp] methyl ester => 3-Ketopimeloyl-[acp] methyl ester. Glutaryl-[acp] methyl ester + Malonyl-[acyl-carrier protein] <=> 3-Ketopimeloyl-[acp] methyl ester + CO2 + Acyl-carrier protein (R10119, EC 2.3.1.179). Catalysed by 3-oxoacyl-[acyl-carrier-protein] synthase II: 141592499.
7) 3-Ketopimeloyl-[acp] methyl ester => 3-Hydroxypimeloyl-[acp] methyl ester. 3-Ketopimeloyl-[acp] methyl ester + NADPH + H+ <=> 3-Hydroxypimeloyl-[acp] methyl ester + NADP+ (R10120, EC 1.1.1.100). Catalysed by 3-oxoacyl-[acyl-carrier protein] reductase: 141602294, 141633194, 141642240.
8) 3-Hydroxypimeloyl-[acp] methyl ester => Enoylpimeloyl-[acp] methyl ester. 3-Hydroxypimeloyl-[acp] methyl ester <=> Enoylpimeloyl-[acp] methyl ester + H2O (R10121, EC 4.2.1.59). Catalysed by 3-hydroxyacyl-[acyl-carrier-protein] dehydratase: 141599482.
9) Enoylpimeloyl-[acp] methyl ester => Pimeloyl-[acyl-carrier protein] methyl ester. Enoylpimeloyl-[acp] methyl ester + NADPH + H+ <=> Pimeloyl-[acyl-carrier protein] methyl ester + NADP+ (R10122, EC 1.3.1.10). Catalysed by enoyl-[acyl-carrier protein] reductase I: 141657882.
10) Pimeloyl-[acyl-carrier protein] methyl ester => Pimeloyl-[acyl-carrier protein]. Reaction R09725.

NAD biosynthesis, aspartate => quinolinate => NAD (module M00115, partly present)
1) L-Aspartate => Iminoaspartate. L-Aspartate + Oxygen <=> Iminoaspartate + Hydrogen peroxide (R00481, EC 1.4.3.16). Catalysed by L-aspartate oxidase: 141599031.
2) Iminoaspartate => Quinolinate. Quinolinate + 2 H2O + Orthophosphate <=> Iminoaspartate + Glycerone phosphate (R04292, EC 2.5.1.72). Catalysed by quinolinate synthase: 141622523.
3) Quinolinate => Nicotinate D-ribonucleotide. Nicotinate D-ribonucleotide + Diphosphate + CO2 <=> Quinolinate + 5-Phospho-alpha-D-ribose 1-diphosphate (R03348, EC 2.4.2.19). Catalysed by nicotinate-nucleotide pyrophosphorylase (carboxylating): 141597524.
4) Nicotinate D-ribonucleotide => Deamino-NAD+. Reaction R03005.
5) Deamino-NAD+ => NAD+. Reaction R00189 or R00257.

Molybdenum cofactor biosynthesis, GTP => molybdenum cofactor (module M00880, partly present)
1) GTP => (8S)-3',8-Cyclo-7,8-dihydroguanosine 5'-triphosphate. GTP + S-Adenosyl-L-methionine + Reduced acceptor <=> (8S)-3',8-Cyclo-7,8-dihydroguanosine 5'-triphosphate + 5'-Deoxyadenosine + L-Methionine + Acceptor (R09394, EC 4.1.99.22). Catalysed by GTP 3',8-cyclase: 141592655.
2) (8S)-3',8-Cyclo-7,8-dihydroguanosine 5'-triphosphate => Precursor Z. (8S)-3',8-Cyclo-7,8-dihydroguanosine 5'-triphosphate + H2O <=> Precursor Z + Diphosphate (R11372, EC 4.6.1.17). Catalysed by cyclic pyranopterin monophosphate synthase: 141607060.
3) Precursor Z => Molybdopterin. Precursor Z + 2 Thiocarboxy-[sulfur-carrier protein] <=> Molybdopterin + 2 Sulfur-carrier protein (R09395, EC 2.8.1.12). Catalysed by molybdopterin synthase catalytic subunit: 141646644.
4) Molybdopterin => Adenylated molybdopterin. Reaction R09726.
5) Adenylated molybdopterin => Molybdoenzyme molybdenum cofactor. Reaction R09735.

Further reactions
  Uroporphyrinogen III => Precorrin 2. 2 S-Adenosyl-L-methionine + Uroporphyrinogen III <=> 2 S-Adenosyl-L-homocysteine + Precorrin 2 (R03194, EC 2.1.1.107). Catalysed by uroporphyrin-III C-methyltransferase: 141642345.
  5-Amino-6-(1-D-ribitylamino)uracil + L-3,4-Dihydroxybutan-2-one 4-phosphate => 6,7-Dimethyl-8-(D-ribityl)lumazine. 5-Amino-6-(1-D-ribitylamino)uracil + L-3,4-Dihydroxybutan-2-one 4-phosphate <=> 6,7-Dimethyl-8-(D-ribityl)lumazine + 2 H2O + Orthophosphate (R04457, EC 2.5.1.78). Catalysed by 6,7-dimethyl-8-ribityllumazine synthase: 141618916.
  6,7-Dimethyl-8-(D-ribityl)lumazine => Riboflavin. 2 6,7-Dimethyl-8-(D-ribityl)lumazine <=> Riboflavin + 5-Amino-6-(1-D-ribitylamino)uracil (R00066, EC 2.5.1.9). Catalysed by riboflavin synthase: 141610612.
  Riboflavin => FMN. ATP + Riboflavin <=> ADP + FMN (R00549, EC 2.7.1.26). Catalysed by riboflavin kinase / FMN hydrolase: 141592961.
  FMN => FAD. ATP + FMN <=> Diphosphate + FAD (R00161, EC 2.7.7.2). Catalysed by FAD synthetase: 141611060.
  3-Methoxy-4-hydroxy-5-polyprenylbenzoate => 2-Polyprenyl-6-methoxyphenol. 3-Methoxy-4-hydroxy-5-polyprenylbenzoate <=> 2-Polyprenyl-6-methoxyphenol + CO2 (R08772, EC 4.1.1.130). Catalysed by 4-hydroxy-3-methoxy-5-polyprenylbenzoate decarboxylase: 141644083.
  GDP-mannose <=> GDP-L-galactose (R00889, EC 5.1.3.18). Catalysed by GDP-D-mannose 3', 5'-epimerase: 141647226.
  beta-L-Galactose 1-phosphate => L-Galactose. beta-L-Galactose 1-phosphate + H2O <=> L-Galactose + Orthophosphate (R07674, EC 3.1.3.93). Catalysed by inositol-phosphate phosphatase / L-galactose 1-phosphate phosphatase: 141593105.
  L-Galactono-1,4-lactone => Ascorbate. L-Galactono-1,4-lactone + 2 Ferricytochrome c <=> Ascorbate + 2 Ferrocytochrome c + 2 H+ (R00640, EC 1.3.2.3). Catalysed by L-galactono-1,4-lactone dehydrogenase: 141600440.
  D-Glucose 1-phosphate => UDP-glucose. UTP + D-Glucose 1-phosphate <=> Diphosphate + UDP-glucose (R00289, EC 2.7.7.9). Catalysed by UTP--glucose-1-phosphate uridylyltransferase: 141619712.
  L-Gulono-1,4-lactone => Ascorbate. L-Gulono-1,4-lactone + Oxygen <=> Ascorbate + Hydrogen peroxide (R10053, EC 1.1.3.8). Catalysed by L-gulonolactone oxidase: 141622479, 141622480.
  2-Oxo-3-hydroxy-4-phosphobutanoate <=> O-Phospho-4-hydroxy-L-threonine. O-Phospho-4-hydroxy-L-threonine + 2-Oxoglutarate <=> 2-Oxo-3-hydroxy-4-phosphobutanoate + L-Glutamate (R05085, EC 2.6.1.52). Catalysed by phosphoserine aminotransferase: 141622260.
  3-Methyl-2-oxobutanoic acid => 2-Dehydropantoate. 5,10-Methylenetetrahydrofolate + 3-Methyl-2-oxobutanoic acid + H2O <=> Tetrahydrofolate + 2-Dehydropantoate (R01226, EC 2.1.2.11). Catalysed by 3-methyl-2-oxobutanoate hydroxymethyltransferase: 141605056.
  L-Glutamine => Carbamoyl phosphate. 2 ATP + L-Glutamine + HCO3- + H2O <=> 2 ADP + Orthophosphate + L-Glutamate + Carbamoyl phosphate (R00575, EC 6.3.5.5). Catalysed by carbamoyl-phosphate synthase large subunit: 141605150; carbamoyl-phosphate synthase small subunit: 141606310.
  Carbamoyl phosphate => N-Carbamoyl-L-aspartate. Carbamoyl phosphate + L-Aspartate <=> Orthophosphate + N-Carbamoyl-L-aspartate (R01397, EC 2.1.3.2). Catalysed by aspartate carbamoyltransferase catalytic subunit: 141657023.
  Orotate + 5-Phospho-alpha-D-ribose 1-diphosphate => Orotidine 5'-phosphate. Orotidine 5'-phosphate + Diphosphate <=> Orotate + 5-Phospho-alpha-D-ribose 1-diphosphate (R01870, EC 2.4.2.10). Catalysed by uridine monophosphate synthetase: 141639731.
  Orotidine 5'-phosphate => UMP. Orotidine 5'-phosphate <=> UMP + CO2 (R00965, EC 4.1.1.23). Catalysed by uridine monophosphate synthetase: 141639731.
  3-Aminopropanal => beta-Alanine. 3-Aminopropanal + NAD+ + H2O <=> beta-Alanine + NADH + H+ (R00904, EC 1.2.1.3). Catalysed by aldehyde dehydrogenase (NAD+): 141598612, 141642845.
  8-Amino-7-(carboxyamino)nonanoate => Dethiobiotin. 8-Amino-7-(carboxyamino)nonanoate + ATP <=> Dethiobiotin + ADP + Orthophosphate (R12934, EC 6.3.3.3). Catalysed by bifunctional dethiobiotin synthetase / spermidine---8-amino-7-oxononanoate transaminase: 141597216.
  10-Formyltetrahydrofolate => Tetrahydrofolate. Tetrahydrofolate + Formate + ATP <=> ADP + Orthophosphate + 10-Formyltetrahydrofolate (R00943, EC 6.3.4.3). Catalysed by formate--tetrahydrofolate ligase: 141619481.
  D-Ribose 5-phosphate + D-Glyceraldehyde 3-phosphate + L-Glutamine => Pyridoxal phosphate. D-Ribose 5-phosphate + D-Glyceraldehyde 3-phosphate + L-Glutamine <=> Pyridoxal phosphate + L-Glutamate + 3 H2O + Orthophosphate (R10089, EC 4.3.3.6). Catalysed by pyridoxal 5'-phosphate synthase pdxS subunit: 141622895; pyridoxal 5'-phosphate synthase pdxT subunit: 141610698.
  7,8-Dihydroneopterin 3'-triphosphate => 7,8-Dihydroneopterin. 7,8-Dihydroneopterin 3'-triphosphate + 3 H2O <=> 7,8-Dihydroneopterin + 3 Orthophosphate (R04620, EC 3.1.3.1). Catalysed by alkaline phosphatase D: 141597028.
  Chorismate => 4-Amino-4-deoxychorismate. Chorismate + L-Glutamine <=> 4-Amino-4-deoxychorismate + L-Glutamate (R01716, EC 2.6.1.85). Catalysed by para-aminobenzoate synthetase: 141587420.
  4-Amino-4-deoxychorismate => 4-Aminobenzoate. 4-Amino-4-deoxychorismate <=> 4-Aminobenzoate + Pyruvate (R05553, EC 4.1.3.38). Catalysed by 4-amino-4-deoxychorismate lyase: 141600226.
  Phytyl diphosphate + Homogentisate => 2-Methyl-6-phytylquinol. Phytyl diphosphate + Homogentisate <=> 2-Methyl-6-phytylquinol + Diphosphate + CO2 (R07500, EC 2.5.1.115). Catalysed by homogentisate phytyltransferase / homogentisate geranylgeranyltransferase: 141598403.
  2,3-Dimethyl-5-phytylquinol <=> gamma-Tocopherol (R07502, EC 5.5.1.24). Catalysed by tocopherol cyclase: 141600220.
  2-Methyl-6-phytylquinol <=> delta-Tocopherol (R07503, EC 5.5.1.24). Catalysed by tocopherol cyclase: 141600220.
  Heme => Heme O. Heme + H2O + trans,trans-Farnesyl diphosphate <=> Heme O + Diphosphate (R07411, EC 2.5.1.141). Catalysed by heme o synthase: 141592385.
  Heme O => Heme A. Heme O + H2O + 2 Acceptor <=> Heme A + 2 Reduced acceptor (R07412, EC 1.17.99.9). Catalysed by heme a synthase: 141643828.
  4-Methyl-5-(2-phosphooxyethyl)thiazole + 4-Amino-5-hydroxymethyl-2-methylpyrimidine diphosphate => Thiamin monophosphate. 4-Amino-5-hydroxymethyl-2-methylpyrimidine diphosphate + 4-Methyl-5-(2-phosphooxyethyl)thiazole <=> Diphosphate + Thiamin monophosphate (R03223, EC 2.5.1.3). Catalysed by hydroxymethylpyrimidine kinase / phosphomethylpyrimidine kinase / thiamine-phosphate diphosphorylase: 141599039.
  UDP-glucuronate <=> UDP-D-galacturonate (R01385, EC 5.1.3.6). Catalysed by UDP-glucuronate 4-epimerase: 141642110.
  4-Amino-5-hydroxymethyl-2-methylpyrimidine => 4-Amino-2-methyl-5-(phosphooxymethyl)pyrimidine. ATP + 4-Amino-5-hydroxymethyl-2-methylpyrimidine <=> ADP + 4-Amino-2-methyl-5-(phosphooxymethyl)pyrimidine (R03471, EC 2.7.1.49). Catalysed by hydroxymethylpyrimidine kinase / phosphomethylpyrimidine kinase / thiamine-phosphate diphosphorylase: 141599039.
  5-(2-Hydroxyethyl)-4-methylthiazole => 4-Methyl-5-(2-phosphooxyethyl)thiazole. ATP + 5-(2-Hydroxyethyl)-4-methylthiazole <=> ADP + 4-Methyl-5-(2-phosphooxyethyl)thiazole (R04448, EC 2.7.1.50). Catalysed by hydroxyethylthiazole kinase: 141639918.
  Enzyme N6-(dihydrolipoyl)lysine <=> Enzyme N6-(lipoyl)lysine. Enzyme N6-(dihydrolipoyl)lysine + NAD+ <=> Enzyme N6-(lipoyl)lysine + NADH + H+ (R07618, EC 1.8.1.4). Catalysed by dihydrolipoyl dehydrogenase: 141606882, 141642439.
  Pyridoxal <=> Pyridoxal phosphate. Pyridoxal phosphate + H2O <=> Pyridoxal + Orthophosphate (R00173, EC 3.1.3.74). Catalysed by pyridoxal phosphate phosphatase PHOSPHO2: 141611007, 141612732.
  Pyridoxal <=> Pyridoxal phosphate. ATP + Pyridoxal <=> ADP + Pyridoxal phosphate (R00174, EC 2.7.1.35). Catalysed by pyridoxine kinase: 141643194.
  Pyridoxine <=> Pyridoxine phosphate. ATP + Pyridoxine <=> ADP + Pyridoxine phosphate (R01909, EC 2.7.1.35). Catalysed by pyridoxine kinase: 141643194.
  Pyridoxine <=> Pyridoxine phosphate. Pyridoxine + Orthophosphate <=> Pyridoxine phosphate + H2O (R01911, EC 3.1.3.74). Catalysed by pyridoxal phosphate phosphatase PHOSPHO2: 141611007, 141612732.
  L-Cysteine => [Enzyme]-S-sulfanylcysteine. [Enzyme]-cysteine + L-Cysteine <=> [Enzyme]-S-sulfanylcysteine + L-Alanine (R07460, EC 2.8.1.7). Catalysed by cysteine desulfurase: 141599278.

Modules complete in this genome
  Riboflavin biosynthesis, plants and bacteria, GTP => riboflavin/FMN/FAD (M00125)
  Adenine ribonucleotide biosynthesis, IMP => ADP,ATP (M00049)
  Pyrimidine ribonucleotide biosynthesis, UMP => UDP/UTP,CDP/CTP (M00052)
  Glutathione biosynthesis, glutamate => glutathione (M00118)
  Coenzyme A biosynthesis, pantothenate => CoA (M00120)
  Heme biosynthesis, plants and bacteria, glutamate => heme (M00121)
  Biotin biosynthesis, pimeloyl-ACP/CoA => biotin (M00123)
  Lipoic acid biosynthesis, plants and bacteria, octanoyl-ACP => dihydrolipoyl-E2/H (M00881)
  Lipoic acid biosynthesis, eukaryotes, octanoyl-ACP => dihydrolipoyl-H (M00882)
  Phylloquinone biosynthesis, chorismate (+ phytyl-PP) => phylloquinol (M00932)
  Pyridoxal phosphate biosynthesis, R5P + glyceraldehyde-3P + glutamine => pyridoxal-P (M00916)
  Thiamine biosynthesis, plants, AIR (+ NAD+) => TMP/thiamine/TPP (M00897)
